Lactobacillus ingluviei DSM 15946 (Tjmoutinho/Lactobacillus): Ascorbate and aldarate metabolism
Organism: Limosilactobacillus ingluviei DSM 15946
4 reactions and 4 genes.
The model file names no subsystems; reactions are grouped by the subsystem or pathway that their identifiers have in BiGG, VMH, KEGG or MetaCyc, so a group may be only a fragment of its pathway.

1. galactarate hydro-lyase (5-dehydro-4-deoxy-D-glucarate-forming), EC 4.2.1.42
   D-Mucic acid => H2O + 5-Dehydro-4-deoxy-D-glucarate  (cytosol)
   Genes: 1423760_._3_._peg_._1643 or 1423760_._3_._peg_._55

2. D-glucarate hydro-lyase, EC 4.2.1.40
   D-Glucarate => H2O + 2-Dehydro-3-deoxy-D-glucarate  (cytosol)
   Genes: 1423760_._3_._peg_._593

3. D-Glucarate hydro-lyase, EC 4.2.1.40
   D-Glucarate => H2O + 5-Dehydro-4-deoxy-D-glucarate  (cytosol)
   Genes: 1423760_._3_._peg_._593

4. rxn07493, EC 2.7.7.-, 2.7.7.69
   Phosphate + H+ + GDP-L-galactose <=> GDP + L-Galactose 1-phosphate  (cytosol)
   Genes: 1423760_._3_._peg_._1967

Genes: 1423760_._3_._peg_._1643, 1423760_._3_._peg_._55, 1423760_._3_._peg_._593, 1423760_._3_._peg_._1967